K. phaffi model iMT1026 Near - zero (bcoltman/Kphaffii_NearZero): Histidine Metabolism
Organism: Komagataella phaffii GS115
19 reactions and 11 genes.

reaction | equation | compartment | EC | gene rule | PMID
FTCD: formimidoyltransferase cyclodeaminase | 2 H+ + 5-Formiminotetrahydrofolate ⇌ Ammonium + 5,10-Methenyltetrahydrofolate | cytosol | 4.3.1.4 | - | -
ALLTNr: allantoinase, reversible reaction | H2O + Allantoin ⇌ H+ + Allantoate | cytosol | 3.5.2.5 | PAS_chr1-3_0023 | -
ALLTAHr: Allantoate amidinohydrolase, reversible | H2O + Allantoate ⇌ (-)-Ureidoglycolate + Urea | cytosol | 3.5.3.4 | PAS_chr2-1_0749 | -
UGLYCHr: Ureidoglycolate hydrolase | H2O + 2 H+ + (-)-Ureidoglycolate ⇌ CO2 + 2 Ammonium + Glyoxylate | cytosol | 3.5.3.19 | PAS_chr2-1_0292 | -
ATPPRT: ATP phosphoribosyltransferase | ATP + 5-Phospho-alpha-D-ribose 1-diphosphate → Diphosphate + 1-(5-Phosphoribosyl)-ATP | cytosol | 2.4.2.17 | PAS_chr1-4_0234 | -
PRATPP: phosphoribosyl-ATP pyrophosphatase | H2O + 1-(5-Phosphoribosyl)-ATP → Diphosphate + H+ + 1-(5-Phosphoribosyl)-AMP | cytosol | 3.6.1.31 | PAS_chr1-4_0160 | -
PRAMPC: phosphoribosyl-AMP cyclohydrolase | H2O + 1-(5-Phosphoribosyl)-AMP → 1-(5-Phosphoribosyl)-5-[(5-phosphoribosylamino)methylideneamino]imidazole-4-carboxamide | cytosol | 3.5.4.19 | PAS_chr1-4_0160 | -
PRMICIi: 1-(5-phosphoribosyl)-5-[(5-phosphoribosylamino)methylideneamino)imidazole-4-carboxamide isomerase (irreversible) | 1-(5-Phosphoribosyl)-5-[(5-phosphoribosylamino)methylideneamino]imidazole-4-carboxamide → 5-[(5-phospho-1-deoxyribulos-1-ylamino)methylideneamino]-1-(5-phosphoribosyl)imidazole-4-carboxamide | cytosol | 5.3.1.16 | PAS_chr4_0343 | -
IG3PS: Imidazole-glycerol-3-phosphate synthase | L-Glutamine + 5-[(5-phospho-1-deoxyribulos-1-ylamino)methylideneamino]-1-(5-phosphoribosyl)imidazole-4-carboxamide → H+ + L-Glutamate + D-erythro-1-(Imidazol-4-yl)glycerol 3-phosphate + 5-Amino-1-(5-Phospho-D-ribosyl)imidazole-4-carboxamide | cytosol | 2.4.2.- | PAS_chr4_0703 | -
IGPDH: imidazoleglycerol-phosphate dehydratase | D-erythro-1-(Imidazol-4-yl)glycerol 3-phosphate → H2O + 3-(Imidazol-4-yl)-2-oxopropyl phosphate | cytosol | 4.2.1.19 | PAS_chr3_0788 | -
HSTPT: histidinol-phosphate transaminase | L-Glutamate + 3-(Imidazol-4-yl)-2-oxopropyl phosphate → 2-Oxoglutarate + L-Histidinol phosphate | cytosol | 2.6.1.9 | PAS_chr2-1_0684 | -
HISTP: histidinol-phosphatase | H2O + L-Histidinol phosphate → Phosphate + L-Histidinol | cytosol | 3.1.3.15 | PAS_chr1-1_0397 | -
HISTD1: histidinol dehydrogenase (step 1) | NAD+ + L-Histidinol → H+ + NADH + L-Histidinal | cytosol | 1.1.1.23 | PAS_chr1-4_0160 | -
HISTD: histidinol dehydrogenase (step 2) | H2O + NAD+ + L-Histidinal → 2 H+ + NADH + L-Histidine | cytosol | 1.1.1.23 | PAS_chr1-4_0160 | -
ARMT: hnRNP arginine N-methyltransferase | S-Adenosyl-L-methionine + L-Histidine → H+ + S-Adenosyl-L-homocysteine + N(pai)-Methyl-L-histidine | cytosol | 2.1.1.- | PAS_chr1-3_0033 | -
HISD: histidase | L-Histidine → Ammonium + Urocanate | cytosol | 4.3.1.3 | - | -
URCN: urocanase | H2O + Urocanate → 4-Imidazolone-5-propanoate | cytosol | 4.2.1.49 | - | -
IZPN: imidazolonepropionase | H2O + 4-Imidazolone-5-propanoate → N-Formimino-L-glutamate | cytosol | 3.5.2.7 | - | -
GluForTx: Glutamate formimidoyltransferase | L-Glutamate + 5-Formiminotetrahydrofolate ⇌ Tetrahydrofolate + N-Formimino-L-glutamate | cytosol | 2.1.2.5 | - | -

Genes: PAS_chr1-3_0033, PAS_chr1-4_0160, PAS_chr2-1_0749, PAS_chr1-3_0023, PAS_chr1-4_0234, PAS_chr1-1_0397, PAS_chr2-1_0684, PAS_chr4_0703, PAS_chr3_0788, PAS_chr4_0343, PAS_chr2-1_0292